ISOBILE-BIOSYN in Hyphomicrobium nitrativorans
Subsystem of Hyphomicrobium-nitrativorans (paromita98/RECONSTRUCTION-OF-GENOME-SCALE-METABOLIC-MODEL), a genome-scale metabolic model of Hyphomicrobium nitrativorans. It holds 8 reactions.

- NAD + Lithocholate ⇌ H+ + NADH + 3-Oxo-5beta-cholanate in the cytosol. 3alpha-Hydroxy-5beta-cholanate:NAD+ oxidoreductase (EC 1.1.1.52), no gene assigned.
- NADP + Lithocholate ⇌ H+ + NADPH + 3-Oxo-5beta-cholanate in the cytosol. lithocholate dehydrogenase (EC 1.1.1.392), no gene assigned.
- NAD + Isolithocholate ⇌ H+ + NADH + 3-Oxo-5beta-cholanate in the cytosol. 3beta-hydroxycholanate 3-dehydrogenase (NAD+) forming isoLCA (EC 1.1.1.391), no gene assigned.
- NADP + Isolithocholate ⇌ H+ + NADPH + 3-Oxo-5beta-cholanate in the cytosol. 3beta-hydroxycholanate 3-dehydrogenase (NADP+) forming isoLCA (EC 1.1.1.393), no gene assigned.
- NAD + 3beta,12alpha-dihydroxy-5beta-cholan-24-oate ⇌ H+ + NADH + (5beta,12alpha)-12-hydroxy-3-oxocholan-24-oate in the cytosol. 3beta-hydroxycholanate 3-dehydrogenase (NAD+) forming isoDCA, no gene assigned.
- NADP + Deoxycholate ⇌ H+ + NADPH + (5beta,12alpha)-12-hydroxy-3-oxocholan-24-oate in the cytosol. 3alpha-hydroxycholanate dehydrogenase (NADP+) utilizing DCA (EC 1.1.1.392), no gene assigned.
- NAD + Deoxycholate ⇌ H+ + NADH + (5beta,12alpha)-12-hydroxy-3-oxocholan-24-oate in the cytosol. 3alpha-hydroxycholanate dehydrogenase (NAD+) utilizing DCA (EC 1.1.1.52), no gene assigned.
- NADP + 3beta,12alpha-dihydroxy-5beta-cholan-24-oate ⇌ H+ + NADPH + (5beta,12alpha)-12-hydroxy-3-oxocholan-24-oate in the cytosol. 3beta-hydroxycholanate 3-dehydrogenase (NADP+) forming isoDCA (EC 1.1.1.393), no gene assigned.